Achromobacter xylosoxidans GCA_001276005.1 (cristalzucsd/Achromobacter_xylosoxidans): Glycerophospholipid metabolism (part 2 of 2)
Organism: Achromobacter xylosoxidans
159 reactions and 30 genes.
The model file names no subsystems; reactions are grouped by the subsystem or pathway that their identifiers have in BiGG, VMH, KEGG or MetaCyc, so a group may be only a fragment of its pathway.

81. Glycerophosphodiester phosphodiesterase (Glycerophosphoglycerol) (GPDDA4pp), EC 3.1.4.46
   H2O + Glycerophosphoglycerol → H+ + Glycerol + Glycerol 3-phosphate  (periplasm)
   Genes: G_KOQ17777__46__1
   MetaNetX MNXR100413

82. Phosphatidylglycerol phosphate phosphatase (periplasm, n-C16:0) (PGPP160pp), EC 3.1.3.27
   H2O + Phosphatidylglycerophosphate (dihexadecanoyl, n-C16:0) → Phosphatidylglycerol (dihexadecanoyl, n-C16:0) + Phosphate  (periplasm)
   Genes: G_KOQ28655__46__1
   MetaNetX MNXR102563

83. Phosphatidylglycerol phosphate phosphatase (periplasm, n-C18:0) (PGPP180pp), EC 3.1.3.27
   H2O + Phosphatidylglycerophosphate (dioctadecanoyl, n-C18:0) → Phosphatidylglycerol (dioctadecanoyl, n-C18:0) + Phosphate  (periplasm)
   Genes: G_KOQ28655__46__1
   MetaNetX MNXR102566

84. Lysophospholipase L2 (2-acylglycerophosphotidate, n-C14:1) (LPLIPAL2A141), EC 3.1.1.5
   2-tetradec-7-enoyl-sn-glycerol 3-phosphate + H2O → 2 H+ + Glycerol 3-phosphate + Tetradecenoate (n-C14:1)  (cytoplasm)
   Genes: G_KOQ26801__46__1
   MetaNetX MNXR101164

85. 2-acyl-glycerophospho-ethanolamine acyltransferase (n-C14:1) (2AGPEAT141)
   ATP + Tetradecenoate (n-C14:1) + 2-Acyl-sn-glycero-3-phosphoethanolamine (n-C14:1) → Phosphatidylethanolamine (ditetradec-7-enoyl, n-C14:1) + Diphosphate + AMP  (cytoplasm)
   Genes: G_KOQ24480__46__1
   MetaNetX MNXR94759

86. 2-acyl-glycerophospho-glycerol acyltransferase (n-C14:1) (2AGPGAT141)
   ATP + 2-Acyl-sn-glycero-3-phosphoglycerol (n-C14:1) + Tetradecenoate (n-C14:1) → Diphosphate + Phosphatidylglycerol (ditetradec-7-enoyl, n-C14:1) + AMP  (cytoplasm)
   Genes: G_KOQ27709__46__1 or G_KOQ23534__46__1 or G_KOQ22115__46__1 or G_KOQ18753__46__1 or G_KOQ24480__46__1
   MetaNetX MNXR94773

87. Glycerophosphodiester phosphodiesterase (Glycerophosphoserine) (GPDDA3), EC 3.1.4.46
   Glycerophosphoserine + H2O → H+ + Glycerol 3-phosphate + L-Serine  (cytoplasm)
   Genes: G_KOQ17777__46__1
   Rhea 29877, 29875; MetaNetX MNXR100412

88. Aldose reductase (acetol) (ALR4x)
   H+ + NADH + Acetol cytosol → NAD+ + (R)-Propane-1,2-diol  (cytoplasm)
   Genes: G_KOQ28024__46__1
   MetaNetX MNXR95790

89. Diacylglycerol kinase (n-C12:0) (DAGK120)
   ATP + 1,2-Diacyl-sn-glycerol (didodecanoyl, n-C12:0) → H+ + ADP + 1,2-didodecanoyl-sn-glycerol 3-phosphate  (cytoplasm)
   Genes: G_KOQ30307__46__1
   MetaNetX MNXR97091

90. Phosphatidylserine decarboxylase (n-C14:0) (PSD140)
   H+ + Phosphatidylserine (ditetradecanoyl, n-C14:0) → Phosphatidylethanolamine (ditetradecanoyl, n-C14:0) + CO2  (cytoplasm)
   Genes: G_KOQ25273__46__1
   MetaNetX MNXR103230

91. Lysophospholipase L1 (2-acylglycerophosphotidate, n-C14:1) (periplasm) (LPLIPAL1A141pp), EC 3.1.1.5
   H2O + 1-tetradec-7-enoyl-sn-glycerol 3-phosphate → H+ + Tetradecenoate (n-C14:1) + Glycerol 3-phosphate  (periplasm)
   Genes: G_KOQ26801__46__1
   MetaNetX MNXR101143

92. Lysophospholipase L1 (2-acylglycerophosphotidate, n-C18:0) (periplasm) (LPLIPAL1A180pp), EC 3.1.1.5
   1-octadecanoyl-sn-glycerol 3-phosphate + H2O → H+ + Octadecanoate (n-C18:0) + Glycerol 3-phosphate  (periplasm)
   Genes: G_KOQ26801__46__1
   MetaNetX MNXR101146

93. Phosphatidylglycerol phosphate phosphatase (periplasm, n-C14:0) (PGPP120pp), EC 3.1.3.27
   H2O + Phosphatidylglycerophosphate (didodecanoyl, n-C12:0) → Phosphatidylglycerol (didodecanoyl, n-C12:0) + Phosphate  (periplasm)
   Genes: G_KOQ28655__46__1
   MetaNetX MNXR102560

94. Phosphatidylglycerol phosphate phosphatase (periplasm, n-C18:1) (PGPP181pp), EC 3.1.3.27
   H2O + Phosphatidylglycerophosphate (dioctadec-11-enoyl, n-C18:1) → Phosphatidylglycerol (dioctadec-11-enoyl, n-C18:1) + Phosphate  (periplasm)
   Genes: G_KOQ28655__46__1
   MetaNetX MNXR102567

95. Lysophospholipase L2 (2-acylglycerophosphoethanolamine, n-C16:0) (LPLIPAL2E160), EC 3.1.1.5
   2-Acyl-sn-glycero-3-phosphoethanolamine (n-C16:0) + H2O → H+ + Sn-Glycero-3-phosphoethanolamine + Hexadecanoate (n-C16:0)  (cytoplasm)
   Genes: G_KOQ26801__46__1
   MetaNetX MNXR101186

96. 2-acyl-glycerophospho-ethanolamine acyltransferase (n-C16:0) (2AGPEAT160), EC 2.3.1.40
   ATP + 2-Acyl-sn-glycero-3-phosphoethanolamine (n-C16:0) + Hexadecanoate (n-C16:0) → Diphosphate + Phosphatidylethanolamine (dihexadecanoyl, n-C16:0) + AMP  (cytoplasm)
   Genes: G_KOQ27709__46__1 or G_KOQ23534__46__1 or G_KOQ22115__46__1 or G_KOQ18753__46__1 or G_KOQ24480__46__1
   MetaNetX MNXR94760

97. 2-acyl-glycerophospho-glycerol acyltransferase (n-C16:0) (2AGPGAT160)
   ATP + 2-Acyl-sn-glycero-3-phosphoglycerol (n-C16:0) + Hexadecanoate (n-C16:0) → Diphosphate + Phosphatidylglycerol (dihexadecanoyl, n-C16:0) + AMP  (cytoplasm)
   Genes: G_KOQ24480__46__1
   MetaNetX MNXR94774

98. Diacylglycerol kinase (n-C14:0) (DAGK140)
   ATP + 1,2-Diacyl-sn-glycerol (ditetradecanoyl, n-C14:0) → H+ + ADP + 1,2-ditetradecanoyl-sn-glycerol 3-phosphate  (cytoplasm)
   Genes: G_KOQ28659__46__1
   MetaNetX MNXR97092

99. Diacylglycerol kinase (n-C16:0) (DAGK160), EC 2.7.1.107
   ATP + 1,2-Diacyl-sn-glycerol (dihexadecanoyl, n-C16:0) → 1,2-dihexadecanoyl-sn-glycerol 3-phosphate + H+ + ADP  (cytoplasm)
   Genes: G_KOQ28659__46__1
   MetaNetX MNXR97094

100. Diacylglycerol kinase (n-C14:1) (DAGK141)
   ATP + 1,2-Diacyl-sn-glycerol (ditetradec-7-enoyl, n-C14:1) → H+ + 1,2-ditetradec-7-enoyl-sn-glycerol 3-phosphate + ADP  (cytoplasm)
   Genes: G_KOQ28659__46__1
   MetaNetX MNXR97093

101. Diacylglycerol kinase (n-C16:1) (DAGK161)
   ATP + 1,2-Diacyl-sn-glycerol (dihexadec-9-enoyl, n-C16:1) → H+ + ADP + 1,2-dihexadec-9-enoyl-sn-glycerol 3-phosphate  (cytoplasm)
   Genes: G_KOQ28659__46__1
   MetaNetX MNXR97097

102. Phosphatidylglycerol phosphate phosphatase (periplasm, n-C16:1) (PGPP161pp), EC 3.1.3.27
   H2O + Phosphatidylglycerophosphate (dihexadec-9-enoyl, n-C16:1) → Phosphatidylglycerol (dihexadec-9-enoyl, n-C16:1) + Phosphate  (periplasm)
   Genes: G_KOQ28655__46__1
   MetaNetX MNXR102565

103. Diacylglycerol kinase (n-C18:0) (DAGK180)
   ATP + 1,2-Diacyl-sn-glycerol (dioctadecanoyl, n-C18:0) → H+ + ADP + 1,2-dioctadecanoyl-sn-glycerol 3-phosphate  (cytoplasm)
   Genes: G_KOQ28659__46__1
   MetaNetX MNXR97098

104. Diacylglycerol kinase (n-C18:1) (DAGK181)
   ATP + 1,2-Diacyl-sn-glycerol (dioctadec-11-enoyl, n-C18:1) → H+ + 1,2-dioctadec-11-enoyl-sn-glycerol 3-phosphate + ADP  (cytoplasm)
   Genes: G_KOQ28659__46__1
   MetaNetX MNXR97100

105. Lysophospholipase L1 (2-acylglycerophosphotidate, n-C12:0) (periplasm) (LPLIPAL1A120pp), EC 3.1.1.5
   1-dodecanoyl-sn-glycerol 3-phosphate + H2O → H+ + Dodecanoate (n-C12:0) + Glycerol 3-phosphate  (periplasm)
   Genes: G_KOQ26801__46__1
   MetaNetX MNXR101141

106. Lysophospholipase L1 (2-acylglycerophosphotidate, n-C14:0) (periplasm) (LPLIPAL1A140pp), EC 3.1.1.5
   H2O + 1-tetradecanoyl-sn-glycerol 3-phosphate → H+ + Tetradecanoate (n-C14:0) + Glycerol 3-phosphate  (periplasm)
   Genes: G_KOQ26801__46__1
   MetaNetX MNXR101142

107. Lysophospholipase L2 (2-acylglycerophosphotidate, n-C12:0) (LPLIPAL2A120), EC 3.1.1.5
   2-dodecanoyl-sn-glycerol 3-phosphate + H2O → 2 H+ + Glycerol 3-phosphate + Dodecanoate (n-C12:0)  (cytoplasm)
   Genes: G_KOQ26801__46__1
   MetaNetX MNXR101162

108. 2-acyl-glycerophospho-ethanolamine acyltransferase (n-C12:0) (2AGPEAT120)
   2-Acyl-sn-glycero-3-phosphoethanolamine (n-C12:0) + ATP + Dodecanoate (n-C12:0) → Phosphatidylethanolamine (didodecanoyl, n-C12:0) + Diphosphate + AMP  (cytoplasm)
   Genes: G_KOQ27709__46__1 or G_KOQ23534__46__1 or G_KOQ22115__46__1 or G_KOQ18753__46__1 or G_KOQ24480__46__1
   MetaNetX MNXR94757

109. 2-acyl-glycerophospho-glycerol acyltransferase (n-C12:0) (2AGPGAT120)
   2-Acyl-sn-glycero-3-phosphoglycerol (n-C12:0) + ATP + Dodecanoate (n-C12:0) → Phosphatidylglycerol (didodecanoyl, n-C12:0) + Diphosphate + AMP  (cytoplasm)
   Genes: G_KOQ27709__46__1 or G_KOQ23534__46__1 or G_KOQ22115__46__1 or G_KOQ18753__46__1 or G_KOQ24480__46__1
   MetaNetX MNXR94771

110. Lysophospholipase L1 (2-acylglycerophosphotidate, n-C16:1) (periplasm) (LPLIPAL1A161pp)
   H2O + 1-hexadec-9-enoyl-sn-glycerol 3-phosphate → H+ + Glycerol 3-phosphate + Hexadecenoate (n-C16:1)  (periplasm)
   Genes: G_KOQ26801__46__1
   MetaNetX MNXR101145

111. Lysophospholipase L1 (2-acylglycerophosphotidate, n-C16:0) (periplasm) (LPLIPAL1A160pp), EC 3.1.1.5
   H2O + 1-hexadecanoyl-sn-glycerol 3-phosphate → Hexadecanoate (n-C16:0) + H+ + Glycerol 3-phosphate  (periplasm)
   Genes: G_KOQ26801__46__1
   MetaNetX MNXR101144

112. Lysophospholipase L2 (2-acylglycerophosphotidate, n-C14:0) (LPLIPAL2A140), EC 3.1.1.5
   2-tetradecanoyl-sn-glycerol 3-phosphate + H2O → 2 H+ + Glycerol 3-phosphate + Tetradecanoate (n-C14:0)  (cytoplasm)
   Genes: G_KOQ26801__46__1
   MetaNetX MNXR101163

113. 2-acyl-glycerophospho-ethanolamine acyltransferase (n-C14:0) (2AGPEAT140)
   2-Acyl-sn-glycero-3-phosphoethanolamine (n-C14:0) + ATP + Tetradecanoate (n-C14:0) → Diphosphate + Phosphatidylethanolamine (ditetradecanoyl, n-C14:0) + AMP  (cytoplasm)
   Genes: G_KOQ27709__46__1 or G_KOQ23534__46__1 or G_KOQ22115__46__1 or G_KOQ18753__46__1 or G_KOQ24480__46__1
   MetaNetX MNXR94758

114. 2-acyl-glycerophospho-glycerol acyltransferase (n-C14:0) (2AGPGAT140)
   ATP + Tetradecanoate (n-C14:0) + 2-Acyl-sn-glycero-3-phosphoglycerol (n-C14:0) → Diphosphate + AMP + Phosphatidylglycerol (ditetradecanoyl, n-C14:0)  (cytoplasm)
   Genes: G_KOQ27709__46__1 or G_KOQ23534__46__1 or G_KOQ22115__46__1 or G_KOQ18753__46__1 or G_KOQ24480__46__1
   MetaNetX MNXR94772

115. Lysophospholipase L2 (2-acylglycerophosphotidate, n-C16:0) (LPLIPAL2A160), EC 3.1.1.5
   2-hexadecanoyl-sn-glycerol 3-phosphate + H2O → 2 H+ + Glycerol 3-phosphate + Hexadecanoate (n-C16:0)  (cytoplasm)
   Genes: G_KOQ26801__46__1
   MetaNetX MNXR101165

116. Lysophospholipase L2 (2-acylglycerophosphotidate, n-C16:1) (LPLIPAL2A161)
   H2O + 2-hexadec-9-enoyl-sn-glycerol 3-phosphate → 2 H+ + Hexadecenoate (n-C16:1) + Glycerol 3-phosphate  (cytoplasm)
   Genes: G_KOQ26801__46__1
   MetaNetX MNXR101166

117. 2-acyl-glycerophospho-ethanolamine acyltransferase (n-C16:1) (2AGPEAT161)
   Hexadecenoate (n-C16:1) + ATP + 2-Acyl-sn-glycero-3-phosphoethanolamine (n-C16:1) → Diphosphate + Phosphatidylethanolamine (dihexadec-9enoyl, n-C16:1) + AMP  (cytoplasm)
   Genes: G_KOQ24480__46__1
   MetaNetX MNXR94761

118. 2-acyl-glycerophospho-glycerol acyltransferase (n-C16:1) (2AGPGAT161)
   Hexadecenoate (n-C16:1) + ATP + 2-Acyl-sn-glycero-3-phosphoglycerol (n-C16:1) → Phosphatidylglycerol (dihexadec-9-enoyl, n-C16:1) + Diphosphate + AMP  (cytoplasm)
   Genes: G_KOQ27709__46__1 or G_KOQ23534__46__1 or G_KOQ22115__46__1 or G_KOQ18753__46__1 or G_KOQ24480__46__1
   MetaNetX MNXR94775

119. Lysophospholipase L2 (2-acylglycerophosphotidate, n-C18:0) (LPLIPAL2A180), EC 3.1.1.5
   2-octadecanoyl-sn-glycerol 3-phosphate + H2O → 2 H+ + Glycerol 3-phosphate + Octadecanoate (n-C18:0)  (cytoplasm)
   Genes: G_KOQ26801__46__1
   MetaNetX MNXR101167

120. Acyl-(acyl carrier protein):phosphate acyltransferase (C14:0) (ACPPAT140)
   H+ + Phosphate + Myristoyl-ACP (n-C14:0ACP) → Tetradecanoyl-phosphate (n-C14:0) + Acyl carrier protein  (cytoplasm)
   Genes: G_KOQ23572__46__1 and G_KOQ23576__46__1
   MetaNetX MNXR95396

121. Acylphosphatase (C14:0) (APH140)
   Tetradecanoyl-phosphate (n-C14:0) + H2O → 2 H+ + Phosphate + Tetradecanoate (n-C14:0)  (cytoplasm)
   Genes: G_KOQ29014__46__1
   MetaNetX MNXR95877

122. Acyl-(acyl carrier protein):phosphate acyltransferase (C14:1) (ACPPAT141)
   H+ + Cis-tetradec-7-enoyl-[acyl-carrier protein] (n-C14:1) + Phosphate → Tetradecanoyl-phosphate (n-C14:1) + Acyl carrier protein  (cytoplasm)
   Genes: G_KOQ23572__46__1 and G_KOQ23576__46__1
   MetaNetX MNXR95397

123. Acylphosphatase (C14:1) (APH141)
   Tetradecanoyl-phosphate (n-C14:1) + H2O → 2 H+ + Phosphate + Tetradecenoate (n-C14:1)  (cytoplasm)
   Genes: G_KOQ29014__46__1
   MetaNetX MNXR95878

124. Acyl-(acyl carrier protein):phosphate acyltransferase (C16:1) (ACPPAT161)
   H+ + Cis-hexadec-9-enoyl-[acyl-carrier protein] (n-C16:1) + Phosphate → Hexadecanoyl-phosphate (n-C16:1) + Acyl carrier protein  (cytoplasm)
   Genes: G_KOQ23576__46__1
   MetaNetX MNXR95399

125. Acylphosphatase (C16:1) (APH161)
   Hexadecanoyl-phosphate (n-C16:1) + H2O → 2 H+ + Hexadecenoate (n-C16:1) + Phosphate  (cytoplasm)
   Genes: G_KOQ29014__46__1
   MetaNetX MNXR95880

126. Acyl-(acyl carrier protein):phosphate acyltransferase (C18:0) (ACPPAT180)
   H+ + Phosphate + Octadecanoyl-ACP (n-C18:0ACP) → Octadecanoyl-phosphate (n-C18:0) + Acyl carrier protein  (cytoplasm)
   Genes: G_KOQ23576__46__1
   MetaNetX MNXR95400

127. Acylphosphatase (C18:0) (APH180)
   H2O + Octadecanoyl-phosphate (n-C18:0) → 2 H+ + Octadecanoate (n-C18:0) + Phosphate  (cytoplasm)
   Genes: G_KOQ29014__46__1
   MetaNetX MNXR95881

128. Acyl-(acyl carrier protein):phosphate acyltransferase (C12:0) (ACPPAT120)
   H+ + Phosphate + Dodecanoyl-ACP (n-C12:0ACP) → Dodecanoly-phosphate (n-C12:0) + Acyl carrier protein  (cytoplasm)
   Genes: G_KOQ23576__46__1 and G_KOQ23572__46__1
   MetaNetX MNXR95395

129. Acylphosphatase (C12:0) (APH120)
   Dodecanoly-phosphate (n-C12:0) + H2O → 2 H+ + Phosphate + Dodecanoate (n-C12:0)  (cytoplasm)
   Genes: G_KOQ29014__46__1
   MetaNetX MNXR95876

130. Acyl-(acyl carrier protein):phosphate acyltransferase (C16:0) (ACPPAT160)
   H+ + Phosphate + Palmitoyl-ACP (n-C16:0ACP) → Hexadecanoyl-phosphate (n-C16:0) + Acyl carrier protein  (cytoplasm)
   Genes: G_KOQ23572__46__1 and G_KOQ23576__46__1
   MetaNetX MNXR95398

131. Acylphosphatase (C16:0) (APH160)
   Hexadecanoyl-phosphate (n-C16:0) + H2O → 2 H+ + Phosphate + Hexadecanoate (n-C16:0)  (cytoplasm)
   Genes: G_KOQ29014__46__1
   MetaNetX MNXR95879

132. Acyl-(acyl carrier protein):phosphate acyltransferase (C18:1) (ACPPAT181)
   H+ + Phosphate + Cis-octadec-11-enoyl-[acyl-carrier protein] (n-C18:1) → Octadecanoyl-phosphate (n-C18:1) + Acyl carrier protein  (cytoplasm)
   Genes: G_KOQ23572__46__1 and G_KOQ23576__46__1
   MetaNetX MNXR95401

133. Acylphosphatase (C18:1) (APH181)
   H2O + Octadecanoyl-phosphate (n-C18:1) → 2 H+ + Octadecenoate (n-C18:1) + Phosphate  (cytoplasm)
   Genes: G_KOQ29014__46__1
   MetaNetX MNXR95882

134. 2-acyl-glycerophospho-glycerol acyltransferase (n-C18:1) (2AGPGAT181)
   Octadecenoate (n-C18:1) + ATP + 2-Acyl-sn-glycero-3-phosphoglycerol (n-C18:1) → Diphosphate + Phosphatidylglycerol (dioctadec-11-enoyl, n-C18:1) + AMP  (cytoplasm)
   Genes: G_KOQ24480__46__1
   MetaNetX MNXR94777

135. 2-acyl-glycerophospho-ethanolamine acyltransferase (n-C18:1) (2AGPEAT181)
   Octadecenoate (n-C18:1) + ATP + 2-Acyl-sn-glycero-3-phosphoethanolamine (n-C18:1) → Phosphatidylethanolamine (dioctadec-11-enoyl, n-C18:1) + Diphosphate + AMP  (cytoplasm)
   Genes: G_KOQ27709__46__1 or G_KOQ23534__46__1 or G_KOQ22115__46__1 or G_KOQ18753__46__1 or G_KOQ24480__46__1
   MetaNetX MNXR94763

136. Phospholipase A1 (phosphatidate, n-C18:0) (periplasm) (PLIPA1A180pp), EC 3.1.1.32
   H2O + 1,2-dioctadecanoyl-sn-glycerol 3-phosphate → Octadecanoate (n-C18:0) + 2-octadecanoyl-sn-glycerol 3-phosphate  (periplasm)
   Genes: G_KOQ24432__46__1
   MetaNetX MNXR102972

137. Phospholipase A1 (phosphatidate, n-C16:0) (periplasm) (PLIPA1A160pp), EC 3.1.1.32
   H2O + 1,2-dihexadecanoyl-sn-glycerol 3-phosphate → Hexadecanoate (n-C16:0) + 2-hexadecanoyl-sn-glycerol 3-phosphate  (periplasm)
   Genes: G_KOQ24432__46__1
   MetaNetX MNXR102970

138. Phospholipase A1 (phosphatidate, n-C14:1) (periplasm) (PLIPA1A141pp), EC 3.1.1.32
   H2O + 1,2-ditetradec-7-enoyl-sn-glycerol 3-phosphate → 2-tetradec-7-enoyl-sn-glycerol 3-phosphate + Tetradecenoate (n-C14:1)  (periplasm)
   Genes: G_KOQ24432__46__1
   MetaNetX MNXR102969

139. Phospholipase A1 (phosphatidate, n-C14:0) (periplasm) (PLIPA1A140pp), EC 3.1.1.32
   H2O + 1,2-ditetradecanoyl-sn-glycerol 3-phosphate → 2-tetradecanoyl-sn-glycerol 3-phosphate + Tetradecanoate (n-C14:0)  (periplasm)
   Genes: G_KOQ24432__46__1
   MetaNetX MNXR102968

140. Phospholipase A1 (phosphatidate, n-C12:0) (periplasm) (PLIPA1A120pp), EC 3.1.1.32
   H2O + 1,2-didodecanoyl-sn-glycerol 3-phosphate → Dodecanoate (n-C12:0) + 2-dodecanoyl-sn-glycerol 3-phosphate  (periplasm)
   Genes: G_KOQ24432__46__1
   MetaNetX MNXR102967

141. Lysophospholipase L1 (2-acylglycerophosphotidate, n-C18:1) (periplasm) (LPLIPAL1A181pp)
   H2O + 1-octadec-11-enoyl-sn-glycerol 3-phosphate → Octadecenoate (n-C18:1) + H+ + Glycerol 3-phosphate  (periplasm)
   Genes: G_KOQ20661__46__1
   MetaNetX MNXR101147

142. Phospholipase A2 (phosphatidylethanolamine, n-C12:0) (periplasm) (PLIPA2E120pp)
   H2O + Phosphatidylethanolamine (didodecanoyl, n-C12:0) → H+ + 1-Acyl-sn-glycero-3-phosphoethanolamine (n-C12:0) + Dodecanoate (n-C12:0)  (periplasm)
   Genes: G_KOQ24432__46__1
   MetaNetX MNXR102996

143. Lysophospholipase L1 (2-acylglycerophosphoethanolamine, n-C12:0) (periplasm) (LPLIPAL1E120pp)
   H2O + 1-Acyl-sn-glycero-3-phosphoethanolamine (n-C12:0) → H+ + Sn-Glycero-3-phosphoethanolamine + Dodecanoate (n-C12:0)  (periplasm)
   Genes: G_KOQ20661__46__1
   MetaNetX MNXR101148

144. Glycerophosphodiester phosphodiesterase (Glycerophosphoethanolamine) (GPDDA2pp), EC 3.1.4.46, 3.1.4.2
   H2O + Sn-Glycero-3-phosphoethanolamine → H+ + Glycerol 3-phosphate + Ethanolamine  (periplasm)
   Genes: G_KOQ17777__46__1
   Rhea 29320, 29322; KEGG R01470; MetaNetX MNXR100411

145. Lysophospholipase L1 (2-acylglycerophosphoglycerol, n-C14:0) (periplasm) (LPLIPAL1G140pp)
   H2O + 1-Acyl-sn-glycero-3-phosphoglycerol (n-C14:0) → H+ + Tetradecanoate (n-C14:0) + Glycerophosphoglycerol  (periplasm)
   Genes: G_KOQ20661__46__1
   MetaNetX MNXR101156

146. Lysophospholipase L1 (2-acylglycerophosphoethanolamine, n-C16:1) (periplasm) (LPLIPAL1E161pp)
   H2O + 1-Acyl-sn-glycero-3-phosphoethanolamine (n-C16:1) → H+ + Sn-Glycero-3-phosphoethanolamine + Hexadecenoate (n-C16:1)  (periplasm)
   Genes: G_KOQ20661__46__1
   MetaNetX MNXR101152

147. Lysophospholipase L1 (2-acylglycerophosphoethanolamine, n-C14:0) (periplasm) (LPLIPAL1E140pp)
   H2O + 1-Acyl-sn-glycero-3-phosphoethanolamine (n-C14:0) → H+ + Sn-Glycero-3-phosphoethanolamine + Tetradecanoate (n-C14:0)  (periplasm)
   Genes: G_KOQ20661__46__1
   MetaNetX MNXR101149

148. Lysophospholipase L1 (2-acylglycerophosphoglycerol, n-C12:0) (periplasm) (LPLIPAL1G120pp)
   H2O + 1-Acyl-sn-glycero-3-phosphoglycerol (n-C12:0) → H+ + Glycerophosphoglycerol + Dodecanoate (n-C12:0)  (periplasm)
   Genes: G_KOQ20661__46__1
   MetaNetX MNXR101155

149. Lysophospholipase L1 (2-acylglycerophosphoglycerol, n-C16:1) (periplasm) (LPLIPAL1G161pp)
   H2O + 1-Acyl-sn-glycero-3-phosphoglycerol (n-C16:1) → H+ + Glycerophosphoglycerol + Hexadecenoate (n-C16:1)  (periplasm)
   Genes: G_KOQ20661__46__1
   MetaNetX MNXR101159

150. Lysophospholipase L1 (2-acylglycerophosphoglycerol, n-C16:0) (periplasm) (LPLIPAL1G160pp)
   H2O + 1-Acyl-sn-glycero-3-phosphoglycerol (n-C16:0) → Hexadecanoate (n-C16:0) + H+ + Glycerophosphoglycerol  (periplasm)
   Genes: G_KOQ20661__46__1
   MetaNetX MNXR101158

151. Lysophospholipase L1 (2-acylglycerophosphoethanolamine, n-C18:1) (periplasm) (LPLIPAL1E181pp)
   H2O + 1-Acyl-sn-glycero-3-phosphoethanolamine (n-C18:1) → Octadecenoate (n-C18:1) + H+ + Sn-Glycero-3-phosphoethanolamine  (periplasm)
   Genes: G_KOQ20661__46__1
   MetaNetX MNXR101154

152. Lysophospholipase L1 (2-acylglycerophosphoethanolamine, n-C18:0) (periplasm) (LPLIPAL1E180pp)
   H2O + 1-Acyl-sn-glycero-3-phosphoethanolamine (n-C18:0) → H+ + Sn-Glycero-3-phosphoethanolamine + Octadecanoate (n-C18:0)  (periplasm)
   Genes: G_KOQ20661__46__1
   MetaNetX MNXR143196

153. Lysophospholipase L1 (2-acylglycerophosphoethanolamine, n-C16:0) (periplasm) (LPLIPAL1E160pp)
   H2O + 1-Acyl-sn-glycero-3-phosphoethanolamine (n-C16:0) → Hexadecanoate (n-C16:0) + H+ + Sn-Glycero-3-phosphoethanolamine  (periplasm)
   Genes: G_KOQ20661__46__1
   Rhea 40891, 40893; MetaNetX MNXR101151

154. Lysophospholipase L1 (2-acylglycerophosphoethanolamine, n-C14:1) (periplasm) (LPLIPAL1E141pp)
   H2O + 1-Acyl-sn-glycero-3-phosphoethanolamine (n-C14:1) → H+ + Sn-Glycero-3-phosphoethanolamine + Tetradecenoate (n-C14:1)  (periplasm)
   Genes: G_KOQ20661__46__1
   MetaNetX MNXR101150

155. Lysophospholipase L1 (2-acylglycerophosphoglycerol, n-C18:1) (periplasm) (LPLIPAL1G181pp)
   H2O + 1-Acyl-sn-glycero-3-phosphoglycerol (n-C18:1) → Octadecenoate (n-C18:1) + H+ + Glycerophosphoglycerol  (periplasm)
   Genes: G_KOQ20661__46__1
   MetaNetX MNXR101161

156. Lysophospholipase L1 (2-acylglycerophosphoglycerol, n-C18:0) (periplasm) (LPLIPAL1G180pp)
   H2O + 1-Acyl-sn-glycero-3-phosphoglycerol (n-C18:0) → H+ + Octadecanoate (n-C18:0) + Glycerophosphoglycerol  (periplasm)
   Genes: G_KOQ20661__46__1
   MetaNetX MNXR101160

157. Phospholipase A1 (phosphatidylethanolamine, n-C18:0) (periplasm) (PLIPA1E180pp), EC 3.1.1.32
   H2O + Phosphatidylethanolamine (dioctadecanoyl, n-C18:0) → H+ + Octadecanoate (n-C18:0) + 2-Acyl-sn-glycero-3-phosphoethanolamine (n-C18:0)  (periplasm)
   Genes: G_KOQ24432__46__1
   MetaNetX MNXR102979

158. Phospholipase A1 (phosphatidylethanolamine, n-C16:0) (periplasm) (PLIPA1E160pp), EC 3.1.1.32
   H2O + Phosphatidylethanolamine (dihexadecanoyl, n-C16:0) → Hexadecanoate (n-C16:0) + H+ + 2-Acyl-sn-glycero-3-phosphoethanolamine (n-C16:0)  (periplasm)
   Genes: G_KOQ24432__46__1
   MetaNetX MNXR102977

159. Phospholipase A1 (phosphatidylethanolamine, n-C14:0) (periplasm) (PLIPA1E140pp)
   Phosphatidylethanolamine (ditetradecanoyl, n-C14:0) + H2O → 2-Acyl-sn-glycero-3-phosphoethanolamine (n-C14:0) + H+ + Tetradecanoate (n-C14:0)  (periplasm)
   Genes: G_KOQ24432__46__1
   MetaNetX MNXR102975